One subsystem of 1263001.0 (lanl/friendlyNets), a genome-scale metabolic model of Firmicutes bacterium CAG:114: 3 reactions.
The model file names no subsystems; reactions are grouped by the subsystem or pathway that their identifiers have in BiGG, VMH, KEGG or MetaCyc, so a group may be only a fragment of its pathway.

- NADPH + O2 + H+ + 3-Octaprenyl-4-hydroxybenzoate → 3,4-dihydroxy-5-all-trans-octaprenylbenzoate + H2O + NADP in the cytosol. RXN-9277 (EC 1.14.13.-), no gene assigned.
- S-Adenosyl-L-methionine + 3,4-dihydroxy-5-all-trans-octaprenylbenzoate → S-Adenosyl-homocysteine + H+ + 3-(3,7,11,15,19,23-octamethyltetracosa-2,6,10,14,18,22-hexaenyl) -4-hydroxy-5-methoxy-benzoic acid in the cytosol. 3-octaprenyl-4,5-dihydroxybenzoate methyltransferase (EC 2.1.1.114), no gene assigned.
- 3-(3,7,11,15,19,23-octamethyltetracosa-2,6,10,14,18,22-hexaenyl) -4-hydroxy-5-methoxy-benzoic acid + H+ → CO2 + 2-Octaprenyl-6-methoxyphenol in the cytosol. RXN-9283 (EC 4.1.1.-), no gene assigned.

Subsystem: ubiquinol-8 biosynthesis (eukaryotic)